Terpenoid metabolism in Plasmodium falciparum 3D7
Subsystem of pfal_Schizont (Chenmengpin/computational-biology), a genome-scale metabolic model of Plasmodium falciparum 3D7. It holds 3 reactions and 3 genes.

1. inorganic diphosphatase (PPA2), EC 3.6.1.25
   H2O + Diphosphate => H+ + 2 Phosphate  (cytosol)
   Genes: PPase or VP2 or VP1

2. inorganic diphosphatase (PPAc)
   H2O + Diphosphate => H+ + 2 Phosphate  (apicoplast)
   Genes: PPase or VP2 or VP1

3. inorganic diphosphatase (PPAm), EC 3.6.1.1
   H2O + Diphosphate => H+ + 2 Phosphate  (mitochondria)
   Genes: PPase or VP2 or VP1